Thiamine metabolism in Lactobacillus crispatus
Subsystem of Lactobacillus crispatus strain VMC5 (Tjmoutinho/Lactobacillus), a genome-scale metabolic model of Lactobacillus crispatus. It holds 6 reactions and 5 genes.
The model file names no subsystems; reactions are grouped by the subsystem or pathway that their identifiers have in BiGG, VMH, KEGG or MetaCyc, so a group may be only a fragment of its pathway.

1. ATP:thiamine diphosphotransferase, EC 2.7.6.2
   ATP + Thiamin ⇌ AMP + TPP + H+  (cytosol)
   Genes: 47770_._31_._peg_._178

2. ATP:thiamin-phosphate phosphotransferase, EC 2.7.4.16
   ATP + H+ + Thiamine phosphate ⇌ ADP + TPP  (cytosol)
   Genes: 47770_._31_._peg_._1277

3. Thiamin hydrolase, EC 3.5.99.2
   H2O + Thiamin → H+ + Toxopyrimidine + 4-Methyl-5--2-hydroxyethyl-thiazole  (cytosol)
   Genes: 47770_._31_._peg_._1841

4. ATP:4-amino-5-hydroxymethyl-2-methylpyrimidine 5-phosphotransferase, EC 2.7.1.49
   ATP + Toxopyrimidine ⇌ ADP + H+ + 4-Amino-5-phosphomethyl-2-methylpyrimidine  (cytosol)
   Genes: 47770_._31_._peg_._1397

5. ATP:4-amino-2-methyl-5-phosphomethylpyrimidine phosphotransferase, EC 2.7.4.7
   ATP + H+ + 4-Amino-5-phosphomethyl-2-methylpyrimidine ⇌ ADP + 4-Amino-2-methyl-5-diphosphomethylpyrimidine  (cytosol)
   Genes: 47770_._31_._peg_._1397

6. 1-Deoxy-D-xylulose-5-phosphate pyruvate-lyase (carboxylating), EC 2.2.1.7
   Pyruvate + H+ + Glyceraldehyde3-phosphate → CO2 + 1-deoxy-D-xylulose5-phosphate  (cytosol)
   Genes: 47770_._31_._peg_._2198

Genes: 47770_._31_._peg_._1397, 47770_._31_._peg_._178, 47770_._31_._peg_._1841, 47770_._31_._peg_._2198, 47770_._31_._peg_._1277